CoA synthesis in Bacillus cereus m1293
Subsystem of AGORA2 Bacillus cereus m1293, a genome-scale metabolic model of Bacillus cereus m1293, version 2.01. It holds 12 reactions and 15 genes.

reaction | equation | compartment | EC | gene rule | PMID
acyl-carrier protein synthase | apoprotein + CoA → acyl carrier protein + H+ + adenosine 3,5-bismonophosphate(4-) | cytosol | 2.7.8.7 | BCERE0001_RS01195 | -
ATP:Pantothenate 4-Phosphotransferase | ATP + pantetheine ⇌ ADP + H+ + Pantetheine 4-phosphate | cytosol | 2.7.1.33 | 526973.3.1664_9.peg or 526973.3.4202_8.peg | -
Phosphopantetheine Adenylyltransferase (Ec 2.7.7.3) | ATP + H+ + Pantetheine 4-phosphate → Dephospho-CoA + Diphosphate | cytosol | - | 526973.3.1498_16.peg or 526973.3.5202_15.peg | -
Dephospho Coenzyme A Kinase | ATP + Dephospho-CoA → ADP + CoA + H+ | cytosol | 2.7.1.24 | 526973.3.423_12.peg | -
2 dehydropantoate formaldehyde lyase 3 methyl 2 oxobutanoate forming | 2-Dehydropantoate ⇌ 3-methyl-2-oxobutanoate + formaldehyde | cytosol | - | BCERE0001_RS01625 | -
3-methyl-2-oxobutanoate hydroxymethyltransferase | 3-methyl-2-oxobutanoate + H2O + 5,10-Methylenetetrahydrofolate → 2-Dehydropantoate + 5,6,7,8-Tetrahydrofolate | cytosol | 2.1.2.11 | 526973.3.2878.peg | -
2-dehydropantoate 2-reductase | 2-Dehydropantoate + H+ + NADPH → NADP+ + (R)-Pantoate | cytosol | 1.1.1.169 | 526973.3.3279.peg or 526973.3.5194.peg | -
pantothenate synthase | beta-alanine + ATP + (R)-Pantoate → AMP + H+ + (R)-Pantothenate + Diphosphate | cytosol | 6.3.2.1 | 526973.3.2879.peg | -
Pantothenate Kinase | ATP + (R)-Pantothenate → D-4-Phosphopantothenate + ADP + H+ | cytosol | 2.7.1.33 | 526973.3.1664_9.peg or 526973.3.4202_8.peg | -
Phosphopantothenate-Cysteine Ligase | D-4-Phosphopantothenate + ATP + L-cysteine → N-((R)-4-Phosphopantothenoyl)-L-cysteine + AMP + H+ + Diphosphate | cytosol | 6.3.2.-, 6.3.2.5 | BCERE0001_RS13705 or BCERE0001_RS18050 | -
Phosphopantothenoylcysteine Decarboxylase | N-((R)-4-Phosphopantothenoyl)-L-cysteine + H+ → CO2 + Pantetheine 4-phosphate | cytosol | 4.1.1.36 | 526973.3.5142.peg | -
(R)-4-Phosphopantothenate:L-Cysteine Ligase Ec:6.3.2.5 | D-4-Phosphopantothenate + CTP + L-cysteine → N-((R)-4-Phosphopantothenoyl)-L-cysteine + CMP + H+ + Diphosphate | cytosol | 6.3.2.5 | 526973.3.4228.peg or 526973.3.5142.peg | -